Drug metabolism - cytochrome P450 in Ligilactobacillus aviarius
Subsystem of Lactobacillus aviarius strain UMNLAv76 (Tjmoutinho/Lactobacillus), a genome-scale metabolic model of Ligilactobacillus aviarius. It holds 3 reactions and 2 genes.
The model file names no subsystems; reactions are grouped by the subsystem or pathway that their identifiers have in BiGG, VMH, KEGG or MetaCyc, so a group may be only a fragment of its pathway.

- NAD + 4-Hydroxy-5-phenyltetrahydro-1,3-oxazin-2-one ⇌ NADH + H+ + 5-Phenyl-1,3-oxazinane-2,4-dione in the cytosol. 4-hydroxy-5-phenyltetrahydro-1,3-oxazin-2-one:NAD+ oxidoreductase (EC 1.1.1.1), encoded by 1606__SBML_DOTASBML_DOT__peg_._959 or 1606__SBML_DOTASBML_DOT__peg_._960.
- NADH + H+ + Aldophosphamide ⇌ NAD + Alcophosphamide in the cytosol. alcophosphamide:NAD+ oxidoreductase (EC 1.1.1.1), encoded by 1606__SBML_DOTASBML_DOT__peg_._959 or 1606__SBML_DOTASBML_DOT__peg_._960.
- NAD + 2-Phenyl-1,3-propanediol monocarbamate ⇌ NADH + H+ + 3-Carbamoyl-2-phenylpropionaldehyde in the cytosol. 2-phenyl-1,3-propanediol monocarbamate:NAD+ oxidoreductase (EC 1.1.1.1), encoded by 1606__SBML_DOTASBML_DOT__peg_._959 or 1606__SBML_DOTASBML_DOT__peg_._960.